Pathway: Microbial metabolism in diverse environments - Rhodopseudomonas sp. P2A-2r (part 1 of 2)
KEGG pathway rhor01120
Organism: Rhodopseudomonas sp. P2A-2r (Prokaryotes > Bacteria > Alphaproteobacteria > Rhodopseudomonas)
Derived from the reference map by orthology, which does not show that the pathway is active here.
Only part of this genome's gene assignments is listed here.
Class: Pathway map

Pentose phosphate pathway, oxidative phase, glucose-6P => ribulose-5P (module M00006, complete in this genome):
Step 1: beta-D-Glucose 6-phosphate <=> D-Glucono-1,5-lactone 6-phosphate. beta-D-Glucose 6-phosphate + NADP+ <=> D-Glucono-1,5-lactone 6-phosphate + NADPH + H+ (R02736, EC 1.1.1.363, 1.1.1.49). Catalysed by glucose-6-phosphate 1-dehydrogenase: zwf (ONR75_09655). Alternatively: beta-D-Glucose 6-phosphate + NAD+ <=> D-Glucono-1,5-lactone 6-phosphate + NADH + H+ (R10907, EC 1.1.1.363). Catalysed by glucose-6-phosphate 1-dehydrogenase: zwf.
Step 2: D-Glucono-1,5-lactone 6-phosphate <=> 6-Phospho-D-gluconate. D-Glucono-1,5-lactone 6-phosphate + H2O <=> 6-Phospho-D-gluconate (R02035, EC 3.1.1.31). Catalysed by 6-phosphogluconolactonase: pgl (ONR75_09650).
Step 3: 6-Phospho-D-gluconate <=> D-Ribulose 5-phosphate. 6-Phospho-D-gluconate + NADP+ <=> D-Ribulose 5-phosphate + CO2 + NADPH + H+ (R01528, EC 1.1.1.44). Catalysed by 6-phosphogluconate dehydrogenase: gnd (ONR75_09660). Alternatively: 6-Phospho-D-gluconate + NAD+ <=> D-Ribulose 5-phosphate + CO2 + NADH + H+ (R10221, EC 1.1.1.343). Catalysed by 6-phosphogluconate dehydrogenase: gnd.

Assimilatory sulfate reduction, sulfate => H2S (module M00176, complete in this genome):
Step 1: Sulfate <=> Adenylyl sulfate. ATP + Sulfate <=> Diphosphate + Adenylyl sulfate (R00529, EC 2.7.7.4). Catalysed by bifunctional enzyme CysN/CysC: cysC (ONR75_27200); sulfate adenylyltransferase subunit 2: cysD (ONR75_14450), ONR75_27195.
Step 2: Adenylyl sulfate <=> 3'-Phosphoadenylyl sulfate. ATP + Adenylyl sulfate <=> ADP + 3'-Phosphoadenylyl sulfate (R00509, EC 2.7.1.25). Catalysed by bifunctional enzyme CysN/CysC: cysC.
Step 3: 3'-Phosphoadenylyl sulfate <=> Sulfite. Thioredoxin + 3'-Phosphoadenylyl sulfate <=> Thioredoxin disulfide + Sulfite + Adenosine 3',5'-bisphosphate (R02021, EC 1.8.4.8). Catalysed by phosphoadenosine phosphosulfate reductase: ONR75_27170.
Step 4: Sulfite <=> Hydrogen sulfide. Hydrogen sulfide + 3 NADP+ + 3 H2O <=> Sulfite + 3 NADPH + 3 H+ (R00858, EC 1.8.1.2). Catalysed by sulfite reductase (NADPH) flavoprotein alpha-component: ONR75_18720; sulfite reductase (NADPH) hemoprotein beta-component: ONR75_27180.

Assimilatory nitrate reduction, nitrate => ammonia (module M00531, complete in this genome):
Step 1: Nitrate <=> Nitrite. Nitrite + Acceptor + H2O <=> Nitrate + Reduced acceptor (R00798, EC 1.7.99.-). Catalysed by nitrate reductase (cytochrome): napA (ONR75_26600).
Step 2: Nitrite <=> Ammonia. Ammonia + 2 H2O + 6 Oxidized ferredoxin <=> Nitrite + 6 Reduced ferredoxin + 6 H+ (R00790, EC 1.7.7.1). Catalysed by ferredoxin-nitrite reductase: ONR75_18725. Alternatively: Ammonia + 3 NAD+ + 2 H2O <=> Nitrite + 3 NADH + 3 H+ (R00787, EC 1.7.1.4). Catalysed by nitrite reductase [NAD(P)H] large subunit: ONR75_11665. Alternatively: Ammonia + 3 NADP+ + 2 H2O <=> Nitrite + 3 NADPH + 3 H+ (R00789, EC 1.7.1.4). Catalysed by nitrite reductase [NAD(P)H] large subunit: ONR75_11665.

CAM (Crassulacean acid metabolism), light (module M00169, complete in this genome):
Step 1: (S)-Malate <=> Pyruvate + CO2. (S)-Malate + NADP+ <=> Pyruvate + CO2 + NADPH + H+ (R00216, EC 1.1.1.40). Catalysed by malate dehydrogenase (oxaloacetate-decarboxylating)(NADP+): ONR75_20060.
Step 2: Pyruvate <=> Phosphoenolpyruvate. ATP + Pyruvate + Orthophosphate <=> AMP + Phosphoenolpyruvate + Diphosphate (R00206, EC 2.7.9.1). Catalysed by pyruvate, orthophosphate dikinase: ppdK (ONR75_28900), ONR75_29260.

Reductive pentose phosphate cycle (Calvin cycle) (module M00165, partly present):
Step 1: CO2 + D-Ribulose 1,5-bisphosphate <=> 3-Phospho-D-glycerate. D-Ribulose 1,5-bisphosphate + CO2 + H2O <=> 2 3-Phospho-D-glycerate (R00024, EC 4.1.1.39). Catalysed by ribulose-bisphosphate carboxylase small chain: ONR75_07660.
Step 2: 3-Phospho-D-glycerate <=> 3-Phospho-D-glyceroyl phosphate. ATP + 3-Phospho-D-glycerate <=> ADP + 3-Phospho-D-glyceroyl phosphate (R01512, EC 2.7.2.3). Catalysed by phosphoglycerate kinase: ONR75_26975.
Step 3: 3-Phospho-D-glyceroyl phosphate <=> D-Glyceraldehyde 3-phosphate. Reaction R01061 or R01063.
Step 4: D-Glyceraldehyde 3-phosphate <=> Glycerone phosphate (R01015, EC 5.3.1.1). Catalysed by triosephosphate isomerase (TIM): tpiA (ONR75_19520).
Step 5: D-Glyceraldehyde 3-phosphate + Glycerone phosphate <=> D-Fructose 1,6-bisphosphate. D-Fructose 1,6-bisphosphate <=> Glycerone phosphate + D-Glyceraldehyde 3-phosphate (R01068, EC 4.1.2.13). Catalysed by fructose-bisphosphate aldolase, class II: fba (ONR75_07650), fba (ONR75_26985).
Step 6: D-Fructose 1,6-bisphosphate <=> D-Fructose 6-phosphate. D-Fructose 1,6-bisphosphate + H2O <=> D-Fructose 6-phosphate + Orthophosphate (R00762, EC 3.1.3.11). Catalysed by fructose-1,6-bisphosphatase I: ONR75_07630, ONR75_07635; fructose-1,6-bisphosphatase II / sedoheptulose-1,7-bisphosphatase: glpX (ONR75_17030).
Step 7: D-Fructose 6-phosphate + D-Glyceraldehyde 3-phosphate <=> D-Erythrose 4-phosphate + D-Xylulose 5-phosphate (R01067, EC 2.2.1.1). Catalysed by transketolase: tkt (ONR75_07645), ONR75_25055, ONR75_25060, tkt (ONR75_26965).
Step 8: D-Erythrose 4-phosphate + Glycerone phosphate <=> Sedoheptulose 1,7-bisphosphate. Sedoheptulose 1,7-bisphosphate <=> Glycerone phosphate + D-Erythrose 4-phosphate (R01829, EC 4.1.2.13). Catalysed by fructose-bisphosphate aldolase, class II: fba.
Step 9: From the product of step 7: D-Erythrose 4-phosphate + D-Fructose 6-phosphate <=> Sedoheptulose 7-phosphate + D-Glyceraldehyde 3-phosphate. Reaction R08575.
Step 10: From the product of step 8: Sedoheptulose 1,7-bisphosphate <=> Sedoheptulose 7-phosphate. Sedoheptulose 1,7-bisphosphate + H2O <=> Sedoheptulose 7-phosphate + Orthophosphate (R01845, EC 3.1.3.11, 3.1.3.37). Catalysed by fructose-1,6-bisphosphatase II / sedoheptulose-1,7-bisphosphatase: glpX.
Step 11: Sedoheptulose 7-phosphate + D-Glyceraldehyde 3-phosphate <=> D-Ribose 5-phosphate + D-Xylulose 5-phosphate (R01641, EC 2.2.1.1). Catalysed by transketolase: tkt, ONR75_25055, ONR75_25060.
Step 12: D-Ribose 5-phosphate <=> D-Ribulose 5-phosphate. Reaction R01056.
Step 13: From the product of step 11: D-Xylulose 5-phosphate <=> D-Ribulose 5-phosphate. D-Ribulose 5-phosphate <=> D-Xylulose 5-phosphate (R01529, EC 5.1.3.1). Catalysed by ribulose-phosphate 3-epimerase: rpe (ONR75_12910).
Step 14: D-Ribulose 5-phosphate <=> D-Ribulose 1,5-bisphosphate. ATP + D-Ribulose 5-phosphate <=> ADP + D-Ribulose 1,5-bisphosphate (R01523, EC 2.7.1.19). Catalysed by phosphoribulokinase: ONR75_07640.

Reductive citrate cycle (Arnon-Buchanan cycle) (module M00173, partly present):
Step 1: Acetyl-CoA <=> Pyruvate. 2 Reduced ferredoxin + Acetyl-CoA + CO2 + 2 H+ <=> 2 Oxidized ferredoxin + Pyruvate + CoA (R01196, EC 1.2.7.11). Catalysed by 2-oxoglutarate/2-oxoacid ferredoxin oxidoreductase subunit alpha: ONR75_10575; 2-oxoglutarate/2-oxoacid ferredoxin oxidoreductase subunit beta: ONR75_10570.
Step 2: Pyruvate <=> Phosphoenolpyruvate. ATP + Pyruvate + H2O <=> AMP + Phosphoenolpyruvate + Orthophosphate (R00199, EC 2.7.9.2). Catalysed by pyruvate, water dikinase: ppsA (ONR75_00485). Alternatively: Reaction R00206 (ppdK, ONR75_29260), as in step 2 of module M00169.
Step 3: Phosphoenolpyruvate <=> Oxaloacetate. Reaction R00345.
Step 4: Oxaloacetate <=> (S)-Malate. (S)-Malate + NAD+ <=> Oxaloacetate + NADH + H+ (R00342, EC 1.1.1.37). Catalysed by malate dehydrogenase: mdh (ONR75_02430).
Step 5: (S)-Malate <=> Fumarate. (S)-Malate <=> Fumarate + H2O (R01082, EC 4.2.1.2). Catalysed by fumarate hydratase, class II: fumC (ONR75_03375), fumC (ONR75_24460).
Step 6: Fumarate <=> Succinate. Quinone + Succinate <=> Hydroquinone + Fumarate (R02164, EC 1.3.5.1). Catalysed by succinate dehydrogenase flavoprotein subunit: sdhA (ONR75_02115); succinate dehydrogenase iron-sulfur subunit: ONR75_02110; succinate dehydrogenase cytochrome b subunit: sdhC (ONR75_02125); succinate dehydrogenase membrane anchor subunit: sdhD (ONR75_02120).
Step 7: Succinate <=> Succinyl-CoA. ATP + Succinate + CoA <=> ADP + Orthophosphate + Succinyl-CoA (R00405, EC 6.2.1.5). Catalysed by succinyl-CoA synthetase alpha subunit: sucD (ONR75_02440).
Step 8: Succinyl-CoA <=> 2-Oxoglutarate. 2 Reduced ferredoxin + Succinyl-CoA + CO2 + 2 H+ <=> 2 Oxidized ferredoxin + 2-Oxoglutarate + CoA (R01197, EC 1.2.7.11, 1.2.7.3). Catalysed by 2-oxoglutarate/2-oxoacid ferredoxin oxidoreductase subunit alpha: ONR75_10575; 2-oxoglutarate/2-oxoacid ferredoxin oxidoreductase subunit beta: ONR75_10570.
Step 9: 2-Oxoglutarate <=> Isocitrate. Isocitrate + NADP+ <=> 2-Oxoglutarate + CO2 + NADPH + H+ (R00267, EC 1.1.1.42). Catalysed by isocitrate dehydrogenase: ONR75_12655.
Step 10: Isocitrate <=> cis-Aconitate. Reaction R01900.
Step 11: cis-Aconitate <=> Citrate. Reaction R01325.
Step 12: Citrate <=> (3S)-Citryl-CoA. Reaction R01322.
Step 13: (3S)-Citryl-CoA <=> Oxaloacetate + Acetyl-CoA. Reaction R00354.

Formaldehyde assimilation, serine pathway (module M00346, partly present):
Step 1: Glycine <=> L-Serine. 5,10-Methylenetetrahydrofolate + Glycine + H2O <=> Tetrahydrofolate + L-Serine (R00945, EC 2.1.2.1). Catalysed by glycine hydroxymethyltransferase: ONR75_15530.
Step 2: L-Serine <=> Hydroxypyruvate. L-Serine + Glyoxylate <=> Hydroxypyruvate + Glycine (R00588, EC 2.6.1.45). Catalysed by alanine-glyoxylate transaminase / serine-glyoxylate transaminase / serine-pyruvate transaminase: ONR75_01750, ONR75_25375.
Step 3: Hydroxypyruvate <=> D-Glycerate. D-Glycerate + NAD+ <=> Hydroxypyruvate + NADH + H+ (R01388, EC 1.1.1.26, 1.1.1.81). Catalysed by glyoxylate reductase: ONR75_00615; glyoxylate/hydroxypyruvate reductase: ONR75_12805.
Step 4: D-Glycerate <=> 2-Phospho-D-glycerate. D-Glycerate + ATP <=> 2-Phospho-D-glycerate + ADP (R08572, EC 2.7.1.165). Catalysed by glycerate 2-kinase: ONR75_28315.
Step 5: 2-Phospho-D-glycerate <=> Phosphoenolpyruvate. 2-Phospho-D-glycerate <=> Phosphoenolpyruvate + H2O (R00658, EC 4.2.1.11). Catalysed by enolase 1/2/3: eno (ONR75_19470).
Step 6: Phosphoenolpyruvate <=> Oxaloacetate. Reaction R00345.
Step 7: Oxaloacetate <=> (S)-Malate. Reaction R00342 (mdh), as in step 4 of module M00173.
Step 8: (S)-Malate <=> L-Malyl-CoA. Reaction R01256.
Step 9: L-Malyl-CoA <=> Glyoxylate. Reaction R00473.
Step 10: Glyoxylate <=> Glycine. Reaction R00588 (ONR75_01750, ONR75_25375), as in step 2 of module M00346.

Catechol ortho-cleavage, catechol => 3-oxoadipate (module M00568, partly present):
Step 1: Catechol <=> cis,cis-Muconate. Catechol + Oxygen <=> cis,cis-Muconate (R00817, EC 1.13.11.1). Catalysed by catechol 1,2-dioxygenase: ONR75_08390, ONR75_31910.
Step 2: cis,cis-Muconate <=> (S)-5-Oxo-2,5-dihydrofuran-2-acetate (R06989, EC 5.5.1.1). Catalysed by muconate cycloisomerase: ONR75_03785.
Step 3: (S)-5-Oxo-2,5-dihydrofuran-2-acetate <=> 2-Oxo-2,3-dihydrofuran-5-acetate. Reaction R06990.
Step 4: 2-Oxo-2,3-dihydrofuran-5-acetate <=> 3-Oxoadipate. 2-Oxo-2,3-dihydrofuran-5-acetate + H2O <=> 3-Oxoadipate (R02991, EC 3.1.1.24). Catalysed by 3-oxoadipate enol-lactonase: pcaD (ONR75_12980).

Dimethylsulfoniopropionate (DMSP) degradation, demethylation pathway, DMSP => methanethiol (module M00990, partly present):
Step 1: S,S-Dimethyl-beta-propiothetin <=> 3-(Methylthio)propanoate. Reaction R10333.
Step 2: 3-(Methylthio)propanoate <=> 3-(Methylthio)propanoyl-CoA. ATP + 3-(Methylthio)propanoate + CoA <=> AMP + Diphosphate + 3-(Methylthio)propanoyl-CoA (R10820, EC 6.2.1.44). Catalysed by 3-(methylthio)propionyl---CoA ligase: ONR75_08085, ONR75_17670.
Step 3: 3-(Methylthio)propanoyl-CoA <=> 3-(Methylthio)acryloyl-CoA. 3-(Methylthio)propanoyl-CoA + Acceptor <=> 3-(Methylthio)acryloyl-CoA + Reduced acceptor (R11130, EC 1.3.99.41). Catalysed by 3-(methylsulfanyl)propanoyl-CoA dehydrogenase: ONR75_08285, ONR75_31655.
Step 4: 3-(Methylthio)acryloyl-CoA <=> Methanethiol + Acetaldehyde. 3-(Methylthio)acryloyl-CoA + 2 H2O <=> Acetaldehyde + Methanethiol + CoA + CO2 (R10936, EC 4.2.1.155). Catalysed by (methylthio)acryloyl-CoA hydratase: ONR75_28360.

Further reactions:
- Acetyl-CoA <=> Malonyl-CoA. ATP + Acetyl-CoA + HCO3- <=> ADP + Orthophosphate + Malonyl-CoA (R00742, EC 6.4.1.2). Catalysed by acetyl-CoA carboxylase, biotin carboxylase subunit: ONR75_09965, ONR75_10275, accC (ONR75_16555); acetyl-CoA carboxylase carboxyl transferase subunit alpha: ONR75_31220; acetyl-CoA carboxylase carboxyl transferase subunit beta: accD (ONR75_00770).
- 3-Hydroxypropionyl-CoA <=> Propenoyl-CoA. 3-Hydroxypropionyl-CoA <=> Propenoyl-CoA + H2O (R03045, EC 4.2.1.17). Catalysed by 3-hydroxyacyl-CoA dehydrogenase / enoyl-CoA hydratase / 3-hydroxybutyryl-CoA epimerase: ONR75_23800, ONR75_29700, ONR75_31640.
- Propenoyl-CoA <=> Propanoyl-CoA. Propanoyl-CoA + NADP+ <=> Propenoyl-CoA + NADPH + H+ (R00919, EC 1.3.1.-). Catalysed by acrylyl-CoA reductase (NADPH): ONR75_28875.
- Propanoyl-CoA <=> (S)-Methylmalonyl-CoA. ATP + Propanoyl-CoA + HCO3- <=> ADP + Orthophosphate + (S)-Methylmalonyl-CoA (R01859, EC 6.4.1.3). Catalysed by propionyl-CoA carboxylase beta subunit: ONR75_14410.
- (S)-Methylmalonyl-CoA <=> (R)-Methylmalonyl-CoA. (R)-Methylmalonyl-CoA <=> (S)-Methylmalonyl-CoA (R02765, EC 5.1.99.1). Catalysed by methylmalonyl-CoA/ethylmalonyl-CoA epimerase: mce (ONR75_19820).
- (R)-Methylmalonyl-CoA <=> Succinyl-CoA (R00833, EC 5.4.99.2). Catalysed by methylmalonyl-CoA mutase: ONR75_22600.
- 3-Methylfumaryl-CoA <=> (3S)-Citramalyl-CoA. 3-Methylfumaryl-CoA + H2O <=> (3S)-Citramalyl-CoA (R09282, EC 4.2.1.153). Catalysed by 3-methylfumaryl-CoA hydratase: ONR75_28245.
- Crotonoyl-CoA <=> (S)-3-Hydroxybutanoyl-CoA. (S)-3-Hydroxybutanoyl-CoA <=> Crotonoyl-CoA + H2O (R03026, EC 4.2.1.17). Catalysed by 3-hydroxyacyl-CoA dehydrogenase / enoyl-CoA hydratase / 3-hydroxybutyryl-CoA epimerase: ONR75_23800, ONR75_29700, ONR75_31640.
- (S)-3-Hydroxybutanoyl-CoA <=> Acetoacetyl-CoA. (S)-3-Hydroxybutanoyl-CoA + NAD+ <=> Acetoacetyl-CoA + NADH + H+ (R01975, EC 1.1.1.35). Catalysed by 3-hydroxyacyl-CoA dehydrogenase / enoyl-CoA hydratase / 3-hydroxybutyryl-CoA epimerase: ONR75_23800, ONR75_29700, ONR75_31640; 3-hydroxyacyl-CoA dehydrogenase: ONR75_09510.
- Acetoacetyl-CoA <=> Acetyl-CoA. 2 Acetyl-CoA <=> CoA + Acetoacetyl-CoA (R00238, EC 2.3.1.16, 2.3.1.9). Catalysed by acetyl-CoA C-acetyltransferase: ONR75_14495, ONR75_20885, ONR75_23705, ONR75_23805, ONR75_25985, ONR75_29705, ONR75_31650; acetyl-CoA acyltransferase: ONR75_09520, ONR75_28480.
- Catechol <=> 2-Hydroxymuconate semialdehyde. Catechol + Oxygen <=> 2-Hydroxymuconate semialdehyde (R00816, EC 1.13.11.2). Catalysed by catechol 2,3-dioxygenase: ONR75_02810.
- 2-Hydroxymuconate <=> gamma-Oxalocrotonate (R03966, EC 5.3.2.6). Catalysed by 4-oxalocrotonate tautomerase: ONR75_10305, ONR75_26235.
- 4-Methylcatechol <=> 2-Hydroxy-5-methyl-cis,cis-muconic semialdehyde. 4-Methylcatechol + Oxygen <=> 2-Hydroxy-5-methyl-cis,cis-muconic semialdehyde (R05295, EC 1.13.11.2). Catalysed by catechol 2,3-dioxygenase: ONR75_02810.
- 2-Hydroxy-5-methyl-cis,cis-muconate <=> 2-Oxo-5-methyl-cis-muconate (R05389, EC 5.3.2.6). Catalysed by 4-oxalocrotonate tautomerase: ONR75_10305, ONR75_26235.
- Acetoacetyl-CoA <=> (R)-3-Hydroxybutanoyl-CoA. (R)-3-Hydroxybutanoyl-CoA + NADP+ <=> Acetoacetyl-CoA + NADPH + H+ (R01977, EC 1.1.1.36). Catalysed by acetoacetyl-CoA reductase: phbB (ONR75_31260).
- (2S)-Ethylmalonyl-CoA <=> (2R)-Ethylmalonyl-CoA (R09979, EC 5.1.99.1). Catalysed by methylmalonyl-CoA/ethylmalonyl-CoA epimerase: mce.
- Oxaloacetate + Acetyl-CoA <=> Citrate. Citrate + CoA <=> Acetyl-CoA + H2O + Oxaloacetate (R00351, EC 2.3.3.1). Catalysed by citrate synthase: gltA (ONR75_19670).
- Isocitrate <=> Oxalosuccinate. Isocitrate + NADP+ <=> Oxalosuccinate + NADPH + H+ (R01899, EC 1.1.1.42). Catalysed by isocitrate dehydrogenase: ONR75_12655.
- Oxalosuccinate <=> 2-Oxoglutarate. Oxalosuccinate <=> 2-Oxoglutarate + CO2 (R00268, EC 1.1.1.42). Catalysed by isocitrate dehydrogenase: ONR75_12655.
- 2-Oxoglutarate <=> L-Glutamate. L-Glutamate + NADP+ + H2O <=> 2-Oxoglutarate + Ammonia + NADPH + H+ (R00248, EC 1.4.1.13, 1.4.1.3). Catalysed by glutamate dehydrogenase (NAD(P)+): ONR75_11810; glutamate synthase (NADPH) large chain: gltB (ONR75_06525); glutamate synthase (NADPH) small chain: ONR75_06520.
- 5-Oxopentanoate <=> Glutarate. 5-Oxopentanoate + NAD+ + H2O <=> Glutarate + NADH + H+ (R02401, EC 1.2.1.20). Catalysed by succinate-semialdehyde dehydrogenase / glutarate-semialdehyde dehydrogenase: ONR75_00480, ONR75_13935, ONR75_22650.
- Glutaryl-CoA <=> Crotonoyl-CoA. Glutaryl-CoA + Electron-transferring flavoprotein <=> Crotonoyl-CoA + Reduced electron-transferring flavoprotein + CO2 (R02488, EC 1.3.8.6). Catalysed by glutaryl-CoA dehydrogenase: ONR75_08055.
- trans-Cinnamate <=> cis-3-(3-Carboxyethenyl)-3,5-cyclohexadiene-1,2-diol. trans-Cinnamate + Oxygen + NADH + H+ <=> cis-3-(3-Carboxyethenyl)-3,5-cyclohexadiene-1,2-diol + NAD+ (R06783, EC 1.14.12.19). Catalysed by 3-phenylpropionate/trans-cinnamate dioxygenase ferredoxin reductase component: ONR75_08535, ONR75_09155; 3-phenylpropionate/trans-cinnamate dioxygenase ferredoxin component: ONR75_30005.
- 2-(1,2-Epoxy-1,2-dihydrophenyl)acetyl-CoA <=> 2-Oxepin-2(3H)-ylideneacetyl-CoA (R09837, EC 5.3.3.18). Catalysed by 2-(1,2-epoxy-1,2-dihydrophenyl)acetyl-CoA isomerase: ONR75_07790, ONR75_31360.
- 3-Oxo-5,6-dehydrosuberyl-CoA <=> 5-Carboxy-2-pentenoyl-CoA. 3-Oxo-5,6-dehydrosuberyl-CoA + CoA <=> 5-Carboxy-2-pentenoyl-CoA + Acetyl-CoA (R09839, EC 2.3.1.223). Catalysed by 2-(1,2-epoxy-1,2-dihydrophenyl)acetyl-CoA isomerase: ONR75_07790, ONR75_31360.
- 5-Carboxy-2-pentenoyl-CoA <=> (3S)-3-Hydroxyadipyl-CoA. 5-Carboxy-2-pentenoyl-CoA + H2O <=> (3S)-3-Hydroxyadipyl-CoA (R06942, EC 4.2.1.17). Catalysed by 3-hydroxyacyl-CoA dehydrogenase / enoyl-CoA hydratase / 3-hydroxybutyryl-CoA epimerase: ONR75_23800, ONR75_29700, ONR75_31640.
- (3S)-3-Hydroxyadipyl-CoA <=> 3-Oxoadipyl-CoA. (3S)-3-Hydroxyadipyl-CoA + NAD+ <=> 3-Oxoadipyl-CoA + NADH + H+ (R06941, EC 1.1.1.157, 1.1.1.35). Catalysed by 3-hydroxybutyryl-CoA dehydrogenase: ONR75_05500, ONR75_09785; 3-hydroxyacyl-CoA dehydrogenase / enoyl-CoA hydratase / 3-hydroxybutyryl-CoA epimerase: ONR75_23800, ONR75_29700, ONR75_31640.
- 3-Oxoadipyl-CoA <=> Succinyl-CoA. Succinyl-CoA + Acetyl-CoA <=> CoA + 3-Oxoadipyl-CoA (R00829, EC 2.3.1.16, 2.3.1.174). Catalysed by acetyl-CoA acyltransferase: ONR75_09520, ONR75_28480; 3-oxoadipyl-CoA thiolase: pcaF (ONR75_31725).
- 6-Hydroxypseudooxynicotine <=> 2,6-Dihydroxypseudooxynicotine. 6-Hydroxypseudooxynicotine + Acceptor + H2O <=> 2,6-Dihydroxypseudooxynicotine + Reduced acceptor (R07514, EC 1.5.99.14). Catalysed by 6-hydroxypseudooxynicotine dehydrogenase subunit alpha: ONR75_23275.
- Acetate <=> Acetyl phosphate. ATP + Acetate <=> ADP + Acetyl phosphate (R00315, EC 2.7.2.1). Catalysed by acetate kinase: ONR75_00130.
- Acetate <=> Acetyl-CoA. ATP + Acetate + CoA <=> AMP + Diphosphate + Acetyl-CoA (R00235, EC 6.2.1.1). Catalysed by acetyl-CoA synthetase: acs (ONR75_01660), ONR75_20795, ONR75_29195.
- 10-Formyltetrahydrofolate <=> 5,10-Methenyltetrahydrofolate. 5,10-Methenyltetrahydrofolate + H2O <=> 10-Formyltetrahydrofolate + H+ (R01655, EC 3.5.4.9). Catalysed by methylenetetrahydrofolate dehydrogenase (NADP+) / methenyltetrahydrofolate cyclohydrolase: folD (ONR75_01905).
- 5,10-Methenyltetrahydrofolate <=> 5,10-Methylenetetrahydrofolate. 5,10-Methylenetetrahydrofolate + NADP+ <=> 5,10-Methenyltetrahydrofolate + NADPH (R01220, EC 1.5.1.5). Catalysed by methylenetetrahydrofolate dehydrogenase (NADP+) / methenyltetrahydrofolate cyclohydrolase: folD.
- 5,10-Methylenetetrahydrofolate <=> 5-Methyltetrahydrofolate. 5-Methyltetrahydrofolate + NAD+ <=> 5,10-Methylenetetrahydrofolate + NADH + H+ (R07168, EC 1.5.1.54). Catalysed by methylenetetrahydrofolate reductase (NADH): metF (ONR75_27605).
- 2,5-Dihydroxypyridine <=> N-Formylmaleamic acid. 2,5-Dihydroxypyridine + Oxygen <=> N-Formylmaleamic acid (R09125, EC 1.13.11.9). Catalysed by 2,5-dihydroxypyridine 5,6-dioxygenase: ONR75_09780.
- Maleic acid <=> Fumarate (R01087, EC 5.2.1.1). Catalysed by maleate isomerase: ONR75_25615.
- (2R)-3-Sulfolactate <=> 3-Sulfopyruvate. (2R)-3-Sulfolactate + NAD+ <=> 3-Sulfopyruvate + NADH + H+ (R07136, EC 1.1.1.37). Catalysed by malate dehydrogenase: mdh.
- 4-Phospho-L-aspartate <=> L-Aspartate 4-semialdehyde. L-Aspartate 4-semialdehyde + Orthophosphate + NADP+ <=> 4-Phospho-L-aspartate + NADPH + H+ (R02291, EC 1.2.1.11). Catalysed by aspartate-semialdehyde dehydrogenase: ONR75_02190.
- 2-Hydroxy-5-carboxymethylmuconate semialdehyde <=> 5-Carboxymethyl-2-hydroxymuconate. 2-Hydroxy-5-carboxymethylmuconate semialdehyde + NAD+ + H2O <=> 5-Carboxymethyl-2-hydroxymuconate + NADH + H+ (R04418, EC 1.2.1.60). Catalysed by 5-carboxymethyl-2-hydroxymuconic-semialdehyde dehydrogenase: hpaE (ONR75_23015).
- 5-Carboxymethyl-2-hydroxymuconate <=> 5-Carboxy-2-oxohept-3-enedioate (R04379, EC 5.3.3.10). Catalysed by 5-carboxymethyl-2-hydroxymuconate isomerase: ONR75_09145, ONR75_23010.
- 3-Oxopropanoate <=> Acetyl-CoA. 3-Oxopropanoate + CoA + NAD+ <=> Acetyl-CoA + CO2 + NADH + H+ (R00705, EC 1.2.1.18, 1.2.1.27). Catalysed by malonate-semialdehyde dehydrogenase (acetylating) / methylmalonate-semialdehyde dehydrogenase: ONR75_08835.
- 3-Oxopropanoate <=> Acetyl-CoA. 3-Oxopropanoate + CoA + NADP+ <=> Acetyl-CoA + CO2 + NADPH + H+ (R00706, EC 1.2.1.18). Catalysed by malonate-semialdehyde dehydrogenase (acetylating) / methylmalonate-semialdehyde dehydrogenase: ONR75_08835.
- D-Fructose 6-phosphate <=> D-Fructose 1,6-bisphosphate. ATP + D-Fructose 6-phosphate <=> ADP + D-Fructose 1,6-bisphosphate (R00756, EC 2.7.1.11). Catalysed by 6-phosphofructokinase 2: ONR75_00505.
- Oxaloacetate <=> Phosphoenolpyruvate. ATP + Oxaloacetate <=> ADP + Phosphoenolpyruvate + CO2 (R00341, EC 4.1.1.49). Catalysed by phosphoenolpyruvate carboxykinase (ATP): ONR75_30390.
- Toluene <=> Benzyl alcohol. Benzyl alcohol + 2 Oxidized ferredoxin + H2O <=> Toluene + Oxygen + 2 Reduced ferredoxin + 2 H+ (R02550, EC 1.14.13.-). Catalysed by toluene monooxygenase system protein A: ONR75_10240; toluene monooxygenase system protein B: ONR75_10245; toluene monooxygenase system protein D: ONR75_10250; toluene monooxygenase system protein E: ONR75_10255.
- Thiosulfate <=> Tetrathionate. 2 Thiosulfate + 2 Ferricytochrome c <=> Tetrathionate + 2 Ferrocytochrome c (R00029, EC 1.8.2.2). Catalysed by thiosulfate dehydrogenase: ONR75_12530, ONR75_18060.
- Thiosulfate <=> Sulfate. Thiosulfate + 5 H2O + 8 Ferricytochrome c <=> 2 Sulfate + 8 Ferrocytochrome c + 10 H+ (R10151). Catalysed by L-cysteine S-thiosulfotransferase: soxA (ONR75_08960), soxA (ONR75_32065); L-cysteine S-thiosulfotransferase: soxX (ONR75_08955), soxX (ONR75_32050); S-sulfosulfanyl-L-cysteine sulfohydrolase: soxB (ONR75_08975); sulfane dehydrogenase subunit SoxC: soxC (ONR75_08980); sulfur-oxidizing protein SoxZ: soxZ (ONR75_08970), soxZ (ONR75_32060); S-disulfanyl-L-cysteine oxidoreductase SoxD: ONR75_08985.
- Hydrogen sulfide <=> Sulfur. Hydrogen sulfide + 2 Ferricytochrome c <=> Sulfur + 2 Ferrocytochrome c + 2 H+ (R09499, EC 1.8.2.3). Catalysed by sulfide dehydrogenase [flavocytochrome c] flavoprotein chain: ONR75_32045.
- Nitrous oxide <=> Nitrogen. Nitrogen + 2 Ferricytochrome c + H2O <=> Nitrous oxide + 2 Ferrocytochrome c + 2 H+ (R02804, EC 1.7.2.4). Catalysed by nitrous-oxide reductase: nosZ (ONR75_07405).
- Acetaldehyde <=> Acetate. Acetaldehyde + NAD+ + H2O <=> Acetate + NADH + H+ (R00710, EC 1.2.1.3). Catalysed by aldehyde dehydrogenase (NAD+): ONR75_11780, ONR75_16005.
- Acetylene <=> Ethylene. Acetylene + Reduced ferredoxin + 2 H+ + ATP + H2O <=> Ethylene + Oxidized ferredoxin + ADP + Orthophosphate (R05496, EC 1.18.6.1). Catalysed by nitrogenase molybdenum-iron protein alpha chain: nifD (ONR75_06085); nitrogenase iron protein NifH: nifH (ONR75_06080), nifH (ONR75_06315); nitrogenase molybdenum-iron protein beta chain: nifK (ONR75_06090).
- Glycolate <=> Glyoxylate. Glycolate + NADP+ <=> Glyoxylate + NADPH + H+ (R00465, EC 1.1.1.79). Catalysed by glyoxylate/hydroxypyruvate reductase: ONR75_12805.
- Glycolate <=> Glyoxylate. Glycolate + Oxygen <=> Glyoxylate + Hydrogen peroxide (R00475, EC 1.1.3.15). Catalysed by glycolate dehydrogenase FAD-linked subunit: ONR75_26560; glycolate dehydrogenase FAD-binding subunit: ONR75_26555; glycolate dehydrogenase iron-sulfur subunit: glcF (ONR75_26550).
- Glycolate <=> Glyoxylate. Glycolate + Acceptor <=> Glyoxylate + Reduced acceptor (R00476, EC 1.1.99.14). Catalysed by glycolate dehydrogenase FAD-linked subunit: ONR75_26560; glycolate dehydrogenase FAD-binding subunit: ONR75_26555; glycolate dehydrogenase iron-sulfur subunit: glcF.
- Glycolate <=> Glyoxylate. Glycolate + NAD+ <=> Glyoxylate + NADH + H+ (R00717, EC 1.1.1.26). Catalysed by glyoxylate reductase: ONR75_00615.
- Succinate <=> Succinyl-CoA. Succinyl-CoA + Acetate <=> Acetyl-CoA + Succinate (R10343, EC 2.8.3.18). Catalysed by succinyl-CoA:acetate CoA-transferase: ONR75_00660.
- (S)-Malate <=> Glyoxylate. (S)-Malate + CoA <=> Acetyl-CoA + H2O + Glyoxylate (R00472, EC 2.3.3.9). Catalysed by malate synthase: ONR75_27205.
- Pyruvate <=> Phosphoenolpyruvate. ATP + Pyruvate <=> ADP + Phosphoenolpyruvate (R00200, EC 2.7.1.40). Catalysed by pyruvate kinase: pyk (ONR75_02590), pyk (ONR75_06750).
- Pyruvate <=> Acetyl-CoA. Pyruvate + CoA + NAD+ <=> Acetyl-CoA + CO2 + NADH + H+ (R00209, EC 1.2.1.104). Catalysed by pyruvate dehydrogenase E1 component subunit alpha: pdhA (ONR75_19360); pyruvate dehydrogenase E1 component subunit beta: ONR75_19355; dihydrolipoyl dehydrogenase: lpdA (ONR75_02480), lpdA (ONR75_19335); pyruvate dehydrogenase E2 component (dihydrolipoyllysine-residue acetyltransferase): ONR75_19345.
- Pyruvate + Succinate semialdehyde <=> 2,4-Dihydroxyhept-2-enedioate. Succinate semialdehyde + Pyruvate <=> 2,4-Dihydroxyhept-2-enedioate (R01647, EC 4.1.2.52). Catalysed by 4-hydroxy-2-oxoheptanedioate aldolase: ONR75_12865, ONR75_22975.
- Succinate semialdehyde <=> Succinate. Succinate semialdehyde + NAD+ + H2O <=> Succinate + NADH + H+ (R00713, EC 1.2.1.16). Catalysed by succinate-semialdehyde dehydrogenase / glutarate-semialdehyde dehydrogenase: ONR75_00480, ONR75_13935, ONR75_22650.
- Succinate semialdehyde <=> Succinate. Succinate semialdehyde + NADP+ + H2O <=> Succinate + NADPH + H+ (R00714, EC 1.2.1.16, 1.2.1.79). Catalysed by succinate-semialdehyde dehydrogenase / glutarate-semialdehyde dehydrogenase: ONR75_00480, ONR75_13935, ONR75_22650.
- (S)-3-Hydroxybutanoyl-CoA <=> Acetoacetyl-CoA. (S)-3-Hydroxybutanoyl-CoA + NADP+ <=> Acetoacetyl-CoA + NADPH + H+ (R01976, EC 1.1.1.157). Catalysed by 3-hydroxybutyryl-CoA dehydrogenase: ONR75_05500, ONR75_09785.
- 4-Methylcatechol <=> 3-Methyl-cis,cis-hexadienedioate. 4-Methylcatechol + Oxygen <=> 3-Methyl-cis,cis-hexadienedioate (R05299, EC 1.13.11.1). Catalysed by catechol 1,2-dioxygenase: ONR75_08390, ONR75_31910.
- 3-Methyl-cis,cis-hexadienedioate <=> 3-Methylmuconolactone (R09229, EC 5.5.1.1). Catalysed by muconate cycloisomerase: ONR75_03785.
- L-Glutamate <=> L-Glutamine. 2 L-Glutamate + NADP+ <=> L-Glutamine + 2-Oxoglutarate + NADPH + H+ (R00114, EC 1.4.1.13). Catalysed by glutamate synthase (NADPH) large chain: gltB; glutamate synthase (NADPH) small chain: ONR75_06520.
- L-Glutamate <=> 2-Oxoglutarate. L-Glutamate + NAD+ + H2O <=> 2-Oxoglutarate + Ammonia + NADH + H+ (R00243, EC 1.4.1.3). Catalysed by glutamate dehydrogenase (NAD(P)+): ONR75_11810.
- 2-Oxoglutarate <=> Succinyl-CoA. 2-Oxoglutarate + CoA + NAD+ <=> Succinyl-CoA + CO2 + NADH + H+ (R08549, EC 1.2.1.105). Catalysed by 2-oxoglutarate dehydrogenase E1 component: ONR75_02465; dihydrolipoyl dehydrogenase: lpdA; 2-oxoglutarate dehydrogenase E2 component (dihydrolipoamide succinyltransferase): odhB (ONR75_02470).
- 4-Aminobutanoate <=> Succinate semialdehyde. 4-Aminobutanoate + Pyruvate <=> Succinate semialdehyde + L-Alanine (R10178, EC 2.6.1.96). Catalysed by 4-aminobutyrate---pyruvate transaminase: ONR75_09985.
- L-Glutamate <=> L-Glutamyl-tRNA(Glu). tRNA(Glu) + L-Glutamate + ATP <=> L-Glutamyl-tRNA(Glu) + Diphosphate + AMP (R05578, EC 6.1.1.17). Catalysed by glutamyl-tRNA synthetase: gltX (ONR75_19665).
- 5-Aminolevulinate <=> Porphobilinogen. 2 5-Aminolevulinate <=> Porphobilinogen + 2 H2O (R00036, EC 4.2.1.24). Catalysed by porphobilinogen synthase: hemB (ONR75_15485).
- Porphobilinogen <=> Hydroxymethylbilane. 4 Porphobilinogen + H2O <=> Hydroxymethylbilane + 4 Ammonia (R00084, EC 2.5.1.61). Catalysed by hydroxymethylbilane synthase: hemC (ONR75_29845).
- Hydroxymethylbilane <=> Uroporphyrinogen III. Hydroxymethylbilane <=> Uroporphyrinogen III + H2O (R03165, EC 4.2.1.75). Catalysed by uroporphyrinogen-III synthase: ONR75_24680.
- Uroporphyrinogen III <=> Precorrin 2. 2 S-Adenosyl-L-methionine + Uroporphyrinogen III <=> 2 S-Adenosyl-L-homocysteine + Precorrin 2 (R03194, EC 2.1.1.107). Catalysed by uroporphyrin-III C-methyltransferase / precorrin-2 dehydrogenase / sirohydrochlorin ferrochelatase: cysG (ONR75_27190).
- Precorrin 2 <=> Sirohydrochlorin. Precorrin 2 + NAD+ <=> Sirohydrochlorin + NADH + H+ (R03947, EC 1.3.1.76). Catalysed by uroporphyrin-III C-methyltransferase / precorrin-2 dehydrogenase / sirohydrochlorin ferrochelatase: cysG.
- Isocitrate <=> Glyoxylate. Isocitrate <=> Succinate + Glyoxylate (R00479, EC 4.1.3.1). Catalysed by isocitrate/methylisocitrate lyase: ONR75_29600.
- 3-Phospho-D-glycerate <=> 3-Phosphonooxypyruvate. 3-Phospho-D-glycerate + NAD+ <=> 3-Phosphonooxypyruvate + NADH + H+ (R01513, EC 1.1.1.95). Catalysed by D-3-phosphoglycerate dehydrogenase / 2-oxoglutarate reductase: ONR75_08020, ONR75_18660, serA (ONR75_21550), serA (ONR75_25765), ONR75_28725.
- D-Fructose 6-phosphate <=> D-Erythrose 4-phosphate. D-Fructose 6-phosphate + Orthophosphate <=> Acetyl phosphate + D-Erythrose 4-phosphate + H2O (R00761, EC 4.1.2.22). Catalysed by xylulose-5-phosphate/fructose-6-phosphate phosphoketolase: ONR75_00135.
- D-Ribose 5-phosphate <=> 5-Phospho-alpha-D-ribose 1-diphosphate. ATP + D-Ribose 5-phosphate <=> AMP + 5-Phospho-alpha-D-ribose 1-diphosphate (R01049, EC 2.7.6.1). Catalysed by ribose-phosphate pyrophosphokinase: ONR75_06995, ONR75_26110.
- D-Lysine <=> 6-Amino-2-oxohexanoate. D-Lysine + 2-Oxo acid <=> 6-Amino-2-oxohexanoate + D-Amino acid (R02851, EC 2.6.1.21). Catalysed by D-alanine transaminase: ONR75_17555.
- L-Serine <=> O-Acetyl-L-serine. L-Serine + Acetyl-CoA <=> O-Acetyl-L-serine + CoA (R00586, EC 2.3.1.30). Catalysed by serine O-acetyltransferase: cysE (ONR75_06335), cysE (ONR75_13345).
- Hydrogen sulfide + O-Acetyl-L-serine <=> Acetate + L-Cysteine. O-Acetyl-L-serine + Hydrogen sulfide <=> L-Cysteine + Acetate (R00897, EC 2.5.1.47). Catalysed by cysteine synthase: ONR75_17415, cysK (ONR75_18930).
- L-Serine <=> 5,10-Methylenetetrahydromethanopterin. L-Serine + 5,6,7,8-Tetrahydromethanopterin <=> 5,10-Methylenetetrahydromethanopterin + Glycine + H2O (R09099, EC 2.1.2.1). Catalysed by glycine hydroxymethyltransferase: ONR75_15530.
- 2-Phospho-D-glycerate <=> 3-Phospho-D-glycerate (R01518, EC 5.4.2.11). Catalysed by 2,3-bisphosphoglycerate-dependent phosphoglycerate mutase: ONR75_01150.
- Homogentisate <=> 4-Maleylacetoacetate. Homogentisate + Oxygen <=> 4-Maleylacetoacetate (R02519, EC 1.13.11.5). Catalysed by homogentisate 1,2-dioxygenase: hmgA (ONR75_04250).
- 4-Maleylacetoacetate <=> 4-Fumarylacetoacetate (R03181, EC 5.2.1.2). Catalysed by maleylacetoacetate isomerase: maiA (ONR75_01960).
- Benzene-1,2,4-triol <=> 2-Maleylacetate. Benzene-1,2,4-triol + Oxygen <=> 2-Maleylacetate (R03891, EC 1.13.11.37). Catalysed by hydroxyquinol 1,2-dioxygenase: ONR75_08630, ONR75_20570.
- Benzene-1,2,4-triol <=> 3-Hydroxy-cis,cis-muconate. Benzene-1,2,4-triol + Oxygen <=> 3-Hydroxy-cis,cis-muconate (R04061, EC 1.13.11.37). Catalysed by hydroxyquinol 1,2-dioxygenase: ONR75_08630, ONR75_20570.
- 3-Fumarylpyruvate <=> Fumarate + Pyruvate. 3-Fumarylpyruvate + H2O <=> Fumarate + Pyruvate (R01085, EC 3.7.1.20). Catalysed by fumarylpyruvate hydrolase: ONR75_08705, ONR75_19140, ONR75_23220.
- 3,4-Dihydroxybenzoate <=> 3-Carboxy-cis,cis-muconate. 3,4-Dihydroxybenzoate + Oxygen <=> 3-Carboxy-cis,cis-muconate (R01631, EC 1.13.11.3). Catalysed by protocatechuate 3,4-dioxygenase, alpha subunit: pcaG (ONR75_19390), pcaG (ONR75_31715); protocatechuate 3,4-dioxygenase, beta subunit: pcaH (ONR75_19395), pcaH (ONR75_31720).
- Formate <=> CO2. Formate + NAD+ <=> H+ + CO2 + NADH (R00519, EC 1.17.1.9). Catalysed by formate dehydrogenase major subunit: fdhF (ONR75_11460), fdhF (ONR75_29960); formate dehydrogenase subunit delta: ONR75_29950; formate dehydrogenase beta subunit: ONR75_11455.
- Benzoyl-CoA <=> 2,3-Epoxy-2,3-dihydrobenzoyl-CoA. Benzoyl-CoA + NADPH + H+ + Oxygen <=> 2,3-Epoxy-2,3-dihydrobenzoyl-CoA + NADP+ + H2O (R09555, EC 1.14.13.208). Catalysed by benzoyl-CoA 2,3-epoxidase subunit A: boxA (ONR75_03765); benzoyl-CoA 2,3-epoxidase subunit B: boxB (ONR75_03760).
